A KEGG organism pathway
Organism: Rhodococcus sp. PD04 (Prokaryotes > Bacteria > Actinomycetota > Rhodococcus)
Derived from the reference map by orthology, which does not show that the pathway is active here.
Only part of this genome's gene assignments is listed here.

## Reaction sequence 1
Step 1: 5-(2-Hydroxyethyl)-4-methylthiazole => 4-Methyl-5-(2-phosphooxyethyl)thiazole. ATP + 5-(2-Hydroxyethyl)-4-methylthiazole <=> ADP + 4-Methyl-5-(2-phosphooxyethyl)thiazole (R04448, EC 2.7.1.50). Catalysed by hydroxyethylthiazole kinase: thiM (U9J23_01695).
Step 2: New starting compound: 4-Amino-5-hydroxymethyl-2-methylpyrimidine => 4-Amino-2-methyl-5-(phosphooxymethyl)pyrimidine. ATP + 4-Amino-5-hydroxymethyl-2-methylpyrimidine <=> ADP + 4-Amino-2-methyl-5-(phosphooxymethyl)pyrimidine (R03471, EC 2.7.1.49). Catalysed by hydroxymethylpyrimidine/phosphomethylpyrimidine kinase: thiD (U9J23_18795).
Step 3: 4-Amino-2-methyl-5-(phosphooxymethyl)pyrimidine => 4-Amino-5-hydroxymethyl-2-methylpyrimidine diphosphate. ATP + 4-Amino-2-methyl-5-(phosphooxymethyl)pyrimidine <=> ADP + 4-Amino-5-hydroxymethyl-2-methylpyrimidine diphosphate (R04509, EC 2.7.4.7). Catalysed by hydroxymethylpyrimidine/phosphomethylpyrimidine kinase: thiD.
Step 4: 4-Amino-5-hydroxymethyl-2-methylpyrimidine diphosphate + 4-Methyl-5-(2-phosphooxyethyl)thiazole => Thiamin monophosphate. 4-Amino-5-hydroxymethyl-2-methylpyrimidine diphosphate + 4-Methyl-5-(2-phosphooxyethyl)thiazole <=> Diphosphate + Thiamin monophosphate (R03223, EC 2.5.1.3). Catalysed by thiamine-phosphate pyrophosphorylase: thiE (U9J23_18835).

## Reaction sequence 2 (genes listed for only part of it)
Step 1: Sulfur-carrier protein => Adenylyl-[sulfur-carrier protein]. Reaction R07459.
Step 2: Adenylyl-[sulfur-carrier protein] => Thiocarboxy-[sulfur-carrier protein]. Reaction R07461.
Step 3: New starting compound: Glycine => Iminoglycine. Glycine + Oxygen <=> Iminoglycine + Hydrogen peroxide (R07463, EC 1.4.3.19). Catalysed by glycine oxidase: thiO (U9J23_18830).
Step 4: 1-Deoxy-D-xylulose 5-phosphate + Iminoglycine + Thiocarboxy-[sulfur-carrier protein] => 2-[(2R,5Z)-2-Carboxy-4-methylthiazol-5(2H)-ylidene]ethyl phosphate. 1-Deoxy-D-xylulose 5-phosphate + Iminoglycine + Thiocarboxy-[sulfur-carrier protein] <=> 2-[(2R,5Z)-2-Carboxy-4-methylthiazol-5(2H)-ylidene]ethyl phosphate + Sulfur-carrier protein + 2 H2O (R10247, EC 2.8.1.10). Catalysed by thiazole synthase: U9J23_18820.
Step 5: 2-[(2R,5Z)-2-Carboxy-4-methylthiazol-5(2H)-ylidene]ethyl phosphate => 2-(2-Carboxy-4-methylthiazol-5-yl)ethyl phosphate. Reaction R09977.
Step 6: New starting compound: Aminoimidazole ribotide => 4-Amino-2-methyl-5-(phosphooxymethyl)pyrimidine. Aminoimidazole ribotide + S-Adenosyl-L-methionine <=> 4-Amino-2-methyl-5-(phosphooxymethyl)pyrimidine + 5'-Deoxyadenosine + L-Methionine + Formate + CO (R03472, EC 4.1.99.17). Catalysed by phosphomethylpyrimidine synthase: thiC (U9J23_25755).
Step 7: 4-Amino-2-methyl-5-(phosphooxymethyl)pyrimidine => 4-Amino-5-hydroxymethyl-2-methylpyrimidine diphosphate. Reaction R04509 (thiD), as in step 3 of reaction sequence 1.
Step 8: 4-Amino-5-hydroxymethyl-2-methylpyrimidine diphosphate + 2-(2-Carboxy-4-methylthiazol-5-yl)ethyl phosphate => Thiamin monophosphate. 4-Amino-5-hydroxymethyl-2-methylpyrimidine diphosphate + 2-(2-Carboxy-4-methylthiazol-5-yl)ethyl phosphate <=> Thiamin monophosphate + Diphosphate + CO2 (R10712, EC 2.5.1.3). Catalysed by thiamine-phosphate pyrophosphorylase: thiE.
Step 9: Thiamin monophosphate => Thiamin diphosphate. ATP + Thiamin monophosphate <=> ADP + Thiamin diphosphate (R00617, EC 2.7.4.16). Catalysed by thiamine-monophosphate kinase: U9J23_09385.

## Further reactions
Thiamin monophosphate => Thiamine. Thiamin monophosphate + H2O <=> Thiamine + Orthophosphate (R02135, EC 3.1.3.100). Catalysed by ribosome biogenesis GTPase / thiamine phosphate phosphatase: rsgA (U9J23_12000), rsgA (U9J23_16240).
Thiamin diphosphate => Thiamin monophosphate. Thiamin diphosphate + H2O <=> Thiamin monophosphate + Orthophosphate (R00615, EC 3.6.1.-). Catalysed by ribosome biogenesis GTPase / thiamine phosphate phosphatase: rsgA.
Thiamin diphosphate => Thiamin triphosphate. Thiamin diphosphate + ADP <=> Thiamin triphosphate + AMP (R11319, EC 2.7.4.3). Catalysed by adenylate kinase: U9J23_17185.
D-Glyceraldehyde 3-phosphate + Pyruvate => 1-Deoxy-D-xylulose 5-phosphate. Pyruvate + D-Glyceraldehyde 3-phosphate <=> 1-Deoxy-D-xylulose 5-phosphate + CO2 (R05636, EC 2.2.1.7). Catalysed by 1-deoxy-D-xylulose-5-phosphate synthase: dxs (U9J23_10400).
[Enzyme]-cysteine + L-Cysteine => [Enzyme]-S-sulfanylcysteine. [Enzyme]-cysteine + L-Cysteine <=> [Enzyme]-S-sulfanylcysteine + L-Alanine (R07460, EC 2.8.1.7). Catalysed by cysteine desulfurase: U9J23_05465, U9J23_15565.

This pathway is Thiamine metabolism - Rhodococcus sp. PD04.
KEGG pathway rhpd00730
Class: Metabolism > Metabolism of cofactors and vitamins

## Modules complete in this genome
Thiamine salvage pathway, HMP/HET => TMP (M00899)
